One subsystem of AGORA2 Treponema denticola ASLM, a genome-scale metabolic model of Treponema denticola ASLM, version 2.01: 4 reactions and 3 genes.

reaction | equation | compartment | EC | gene rule | PMID
Hexokinase (D-Fructose:ATP) | ATP + D-Fructose -> ADP + D-Fructose 6-phosphate + H+ | cytosol | 2.7.1.1, 2.7.1.4 | - | -
sorbitol-6-phosphate dehydrogenase | NAD+ + D-Sorbitol 6-phosphate <-> D-Fructose 6-phosphate + H+ + NADH | cytosol | 1.1.1.140 | HMPREF9729_RS11890 | -
Alpha-galactosidase (EC 3.2.1.22) | H2O + mannotriose (beta-1,4) <-> D-Galactose + Melibiose | cytosol | 3.2.1.22 | HMPREF9729_RS11160 | -
Phosphomannomutase | D-Mannose 1-phosphate <-> D-Mannose 6-phosphate | cytosol | 5.4.2.8 | HMPREF9729_RS08555 | -

Subsystem: Fructose and mannose metabolism